Pathway: Degradation of aromatic compounds - Geoalkalibacter subterraneus
KEGG pathway gsb01220
Organism: Geoalkalibacter subterraneus (Prokaryotes > Bacteria > Thermodesulfobacteriota > Geoalkalibacter)
Derived from the reference map by orthology, which does not show that the pathway is active here.
Class: Pathway map

Microorganisms are known to be capable of degrading diverse chemical substances including man-made chemicals in the environment that are mostly aromatic compounds. This diagram illustrates combination patterns of reaction modules for biodegradation of aromatic compounds, consisting of three main types of ring dihydroxylation modules, followed by meta- or ortho-cleavage modules, together with an optional preprocessing module for converting methyl group to carboxyl group on the aromatic ring.

Reactions
2-Hydroxymuconate <=> gamma-Oxalocrotonate (R03966, EC 5.3.2.6). Catalysed by 4-oxalocrotonate tautomerase: GSUB_14525.
2-Hydroxy-5-methyl-cis,cis-muconate <=> 2-Oxo-5-methyl-cis-muconate (R05389, EC 5.3.2.6). Catalysed by 4-oxalocrotonate tautomerase: GSUB_14525.
Phenol => 4-Hydroxybenzoate. 4-Hydroxybenzoate <=> Phenol + CO2 (R01238, EC 4.1.1.61). Catalysed by flavin prenyltransferase: GSUB_00735.
1-Hydroxymethylnaphthalene => 1-Naphthaldehyde. 1-Hydroxymethylnaphthalene + NAD+ <=> 1-Naphthaldehyde + NADH + H+ (R06917, EC 1.1.1.1). Catalysed by alcohol dehydrogenase: GSUB_05235.
(2-Naphthyl)methanol => 2-Naphthaldehyde. (2-Naphthyl)methanol + NAD+ <=> 2-Naphthaldehyde + NADH + H+ (R06927, EC 1.1.1.1). Catalysed by alcohol dehydrogenase: GSUB_05235.
